blankName (saracardoso/Metabolic_Models): Protein modification
Organism: Homo sapiens
8 reactions and 205 genes.

- [protein]-omega-N-(ADP-D-ribosyl)-L-arginine + H2O => [protein]-L-arginine + ADP-ribose in the cytosol. MAR07624 (EC 3.2.2.19), encoded by ADPRH.
- [protein]-L-arginine + H2O => [protein]-L-citrulline + NH4+ in the cytosol. MAR07622 (EC 3.5.3.15), encoded by PADI2 or PADI3 or PADI1 or PADI4 or PADI6. Closed in the default model.
- [protein]-L-citrulline + H2O => [protein] + citrulline in the cytosol. MAR09735, no gene assigned. Closed in the default model.
- [protein] + asparagine => [protein]-L-asparagine + H2O in the cytosol. MAR07282, no gene assigned. Closed in the default model.
- [protein] + arginine => [protein]-L-arginine + H2O in the cytosol. MAR07621, no gene assigned.
- H2O + N(omega)-(ADP-D-ribosyl)-L-arginine => ADP-ribose + arginine in the cytosol. MAR07626 (EC 3.2.2.19), encoded by ADPRH.
- [protein]-L-tyrosine + ATP => [protein]-tyrosine-phosphate + ADP + H+ in the cytosol. MAR07617 (EC 2.7.10.1, 2.7.10.2, 2.7.12.1, 2.7.12.2), encoded by (ERBB2 and EGFR) or (MAP2K2 and MAP2K1) or (PTK2B and EPHA1 and LCK) or (FLT4 and KDR) or FGR or MATK or DYRK4 or BTK or FYN or CLK1 or INSRR or MUSK or MAP2K3 or EPHA3 or ROS1 or STYK1 or TNK2 or LTK or ERBB3 or MAP2K4 or TIE1 or FGFR2 or FGFR3 or TESK2 or EPHA8 or TXK or MAP2K7 or FGFR1 or EPHA6 or TYRO3 or JAK2 or ABL1 or PTK6 or HCK or BMX or FLT1 or CSK or DYRK1B or TYK2 or JAK3 or MET or EPHB6 or TESK1 or MAP2K6 or FRK or PTK7 or TTK or CLK4 or ITK or PDGFRB or ZAP70 or EPHA4 or TEK or FLT3 or SRMS or DYRK2 or EPHB2 or PDGFRA or EPHA7 or TEC or BLK or MAP2K5 or IGF1R or NTRK3 or LMTK3 or EPHA2 or ABL2 or DYRK3 or EPHA5 or NTRK2 or FER or MERTK or EPHB1 or KIT or DYRK1A or FGFR4 or JAK1 or DDR2 or RYK or MST1R or LMTK2 or SYK or RET or AXL or SPRYD3 or PBK or ROR2 or PTK2 or ALK or INSR or PEAK1 or TNK1 or YES1 or CLK2 or ERBB4 or CLK3 or FES or CSF1R or EPHB3 or EPHA10 or ROR1 or EPHB4 or SRC or NTRK1 or DDR1 or INSL3 or LYN or PRAG1. Closed in the default model.
- [protein]-tyrosine-phosphate + H2O => [protein]-L-tyrosine + Pi in the cytosol. MAR07618 (EC 3.1.3.48), encoded by PTPRN or PTPRU or EYA2 or PTPN3 or PTPN21 or PTPN18 or PTPN23 or CDC14A or DUSP13B or PTPRH or PTPRC or CDC14B or DUSP12 or SSH1 or PTPN4 or MTMR3 or CDKN3 or CDC25B or EYA1 or PTPRS or PTPRZ1 or DUSP3 or PTPMT1 or PTPN5 or DUSP16 or PTPN6 or PTP4A1 or EYA4 or EPM2A or DUSP22 or DNAJC6 or DUSP1 or DUSP4 or PTPRB or PTPN12 or STYXL1 or DUSP9 or PTPRE or PTPRA or DUSP26 or PTPN22 or DUSP5 or DUSP6 or SSH2 or PTPRF or DUSP10 or ACP1 or PTPN7 or DUSP11 or PTPRG or PTPRJ or DUSP15 or PTPRO or PTPN14 or PTPRK or PTPRR or PTPRD or PTPRN2 or DUSP2 or PTPDC1 or EYA3 or CDC25C or DUSP23 or DUSP19 or PTPN13 or CDC25A or DUSP7 or DUSP18 or PTPN9 or FRMPD2 or SSH3 or PTPRM or PTPN2 or PTPN11 or PTP4A2 or PTP4A3 or DUSP8 or DUSP28 or DUSP29 or DUSP21 or PTPRT or PTPN1 or STYXL2 or CHMP4A or TPTE or DUSP14. Closed in the default model.

Genes: ERBB2, EGFR, MAP2K2, MAP2K1, PTK2B, EPHA1, LCK, FLT4, KDR, FGR, MATK, DYRK4, BTK, FYN, CLK1, INSRR, MUSK, MAP2K3, EPHA3, ROS1, STYK1, TNK2, LTK, ERBB3, MAP2K4, TIE1, FGFR2, FGFR3, TESK2, EPHA8, TXK, MAP2K7, FGFR1, EPHA6, TYRO3, JAK2, ABL1, PTK6, HCK, BMX, FLT1, CSK, DYRK1B, TYK2, JAK3, MET, EPHB6, TESK1, MAP2K6, FRK, PTK7, TTK, CLK4, ITK, PDGFRB, ZAP70, EPHA4, TEK, FLT3, SRMS, DYRK2, EPHB2, PDGFRA, EPHA7, TEC, BLK, MAP2K5, IGF1R, NTRK3, LMTK3, EPHA2, ABL2, DYRK3, EPHA5, NTRK2, FER, MERTK, EPHB1, KIT, DYRK1A, FGFR4, JAK1, DDR2, RYK, MST1R, LMTK2, SYK, RET, AXL, SPRYD3, PBK, ROR2, PTK2, ALK, INSR, PEAK1, TNK1, YES1, CLK2, ERBB4, CLK3, FES, CSF1R, EPHB3, EPHA10, ROR1, EPHB4, SRC, NTRK1, DDR1, INSL3, LYN, PRAG1, PTPRN, PTPRU, EYA2, PTPN3, PTPN21, PTPN18, PTPN23, CDC14A, DUSP13B, PTPRH, PTPRC, CDC14B, DUSP12, SSH1, PTPN4, MTMR3, CDKN3, CDC25B, EYA1, PTPRS, PTPRZ1, DUSP3, PTPMT1, PTPN5, DUSP16, PTPN6, PTP4A1, EYA4, EPM2A, DUSP22, DNAJC6, DUSP1, DUSP4, PTPRB, PTPN12, STYXL1, DUSP9, PTPRE, PTPRA, DUSP26, PTPN22, DUSP5, DUSP6, SSH2, PTPRF, DUSP10, ACP1, PTPN7, DUSP11, PTPRG, PTPRJ, DUSP15, PTPRO, PTPN14, PTPRK, PTPRR, PTPRD, PTPRN2, DUSP2, PTPDC1, EYA3, CDC25C, DUSP23, DUSP19, PTPN13, CDC25A, DUSP7, DUSP18, PTPN9, FRMPD2, SSH3, PTPRM, PTPN2, PTPN11, PTP4A2, PTP4A3, DUSP8, DUSP28, DUSP29, DUSP21, PTPRT, PTPN1, STYXL2, CHMP4A, TPTE, DUSP14, PADI2, PADI3, PADI1, PADI4, PADI6, ADPRH